AGORA2 Escherichia coli P0305260 6: Tetrahydrobiopterin metabolism
Organism: Escherichia coli P0305260 6
3 reactions and 2 genes.

1. 6, 7-Dihydropteridine Reductase (DHPR), EC 1.5.1.34
   6,7-dihydrobiopterin + H+ + NADH => NAD+ + 5,6,7,8-tetrahydrobiopterin  (cytosol)
   Genes: ECP03052606_RS03040

2. GTP Cyclohydrolase I (GTPCI), EC 3.5.4.16
   GTP + H2O => 7,8-dihydroneopterin 3-triphosphate(4-) + Formate + H+  (cytosol)
   Genes: 1116080.3.2253_1.peg

3. NADPH:6, 7-Dihydropteridine Oxidoreductase Ec:1.5.1.34 (r0398)
   6,7-dihydrobiopterin + H+ + NADPH => NADP+ + 5,6,7,8-tetrahydrobiopterin  (cytosol)
   Genes: ECP03052606_RS03040

Genes: ECP03052606_RS03040, 1116080.3.2253_1.peg